Fatty acid elongation in Desulfotomaculum ruminis (strain ATCC 23193 / DSM 2154 / NCIB 8452 / DL)
Subsystem of Path2Models BMID000000140903, a genome-scale metabolic model of Desulfotomaculum ruminis (strain ATCC 23193 / DSM 2154 / NCIB 8452 / DL). It holds 1 reaction and 1 gene.
The model assigns no subsystems; reactions are grouped by the KEGG pathway of their KEGG reaction, so a group may be only a fragment of its pathway. Arrows are two-way because the pipeline did not curate directions.

1. Palmitoyl-CoA hydrolase, EC 3.1.2.2, 3.1.2.22
   H2O + palmitoyl-CoA <-> H(+) + palmitate + CoA  (intracellular)
   Genes: Desru_0560